One subsystem of iEC55989_1330 (pascalaldo/bigg_models_data), a genome-scale metabolic model of an organism or community that the file does not name: 228 reactions and 179 genes (part 1 of 2).
The model file names no subsystems; reactions are grouped by the subsystem or pathway that their identifiers have in BiGG, VMH, KEGG or MetaCyc, so a group may be only a fragment of its pathway.

- apoprotein + Coenzyme A → acyl carrier protein + H+ + Adenosine 3',5'-bisphosphate in the cytosol. acyl-carrier protein synthase (EC 2.7.8.7), encoded by EC55989_3883 or EC55989_2851.
- chorismate + L-Glutamine → 4-amino-4-deoxychorismate + L-Glutamate in the cytosol. 4-amino-4-deoxychorismate synthase (EC 2.6.1.85), encoded by EC55989_3766 and EC55989_1985.
- 4-amino-4-deoxychorismate → 4-Aminobenzoate + H+ + Pyruvate in the cytosol. 4-aminobenzoate synthase (EC 4.1.3.38), encoded by EC55989_1208.
- 4-Aminobenzoate + 6-hydroxymethyl-dihydropterin pyrophosphate → Dihydropteroate + Diphosphate in the cytosol. dihydropteroate synthase (EC 2.5.1.15), encoded by EC55989_3595.
- ATP + Dihydropteroate + L-Glutamate → ADP + 7,8-Dihydrofolate + H+ + Phosphate in the cytosol. dihydrofolate synthase (EC 6.3.2.12, 6.3.2.17), encoded by EC55989_2559.
- 7,8-Dihydrofolate + H+ + Nicotinamide adenine dinucleotide phosphate - reduced ⇌ Nicotinamide adenine dinucleotide phosphate + 5,6,7,8-Tetrahydrofolate in the cytosol. dihydrofolate reductase (EC 1.5.1.3), encoded by EC55989_1771 or EC55989_0048.
- Glyceraldehyde 3-phosphate + H+ + Pyruvate → CO2 + 1-deoxy-D-xylulose 5-phosphate in the cytosol. 1-deoxy-D-xylulose 5-phosphate synthase (EC 2.2.1.7), encoded by EC55989_0430.
- 1-deoxy-D-xylulose 5-phosphate + H+ + Nicotinamide adenine dinucleotide phosphate - reduced → 2-C-methyl-D-erythritol 4-phosphate + Nicotinamide adenine dinucleotide phosphate in the cytosol. 1-deoxy-D-xylulose reductoisomerase (EC 1.1.1.267), encoded by EC55989_0167.
- 2-C-methyl-D-erythritol 4-phosphate + CTP + H+ → 4-(cytidine 5'-diphospho)-2-C-methyl-D-erythritol + Diphosphate in the cytosol. 2-C-methyl-D-erythritol 4-phosphate cytidylyltransferase (EC 2.7.7.60), encoded by EC55989_3019.
- 4-(cytidine 5'-diphospho)-2-C-methyl-D-erythritol + ATP → 2-phospho-4-(cytidine 5'-diphospho)-2-C-methyl-D-erythritol + ADP + H+ in the cytosol. 4-(cytidine 5'-diphospho)-2-C-methyl-D-erythritol kinase (EC 2.7.1.148), encoded by EC55989_1304.
- 2-phospho-4-(cytidine 5'-diphospho)-2-C-methyl-D-erythritol → 2-C-methyl-D-erythritol 2,4-cyclodiphosphate + CMP in the cytosol. 2-C-methyl-D-erythritol 2,4-cyclodiphosphate synthase (EC 4.6.1.12), encoded by EC55989_3018.
- 2-C-methyl-D-erythritol 2,4-cyclodiphosphate + 2 Flavodoxin reduced + H+ → 2 flavodoxin semi oxidized + 1-hydroxy-2-methyl-2-(E)-butenyl 4-diphosphate + H2O in the cytosol. 2C-methyl-D-erythritol 2,4 cyclodiphosphate dehydratase, encoded by (EC55989_3181 and EC55989_2800) or (EC55989_0671 and EC55989_2800).
- 1-hydroxy-2-methyl-2-(E)-butenyl 4-diphosphate + H+ + Nicotinamide adenine dinucleotide - reduced → Dimethylallyl diphosphate + H2O + Nicotinamide adenine dinucleotide in the cytosol. 1-hydroxy-2-methyl-2-(E)-butenyl 4-diphosphate reductase (dmpp) (EC 1.17.1.2), encoded by EC55989_0028.
- Dimethylallyl diphosphate + Isopentenyl diphosphate → Geranyl diphosphate + Diphosphate in the cytosol. dimethylallyltranstransferase (EC 2.5.1.1), encoded by EC55989_0431.
- Geranyl diphosphate + Isopentenyl diphosphate → Farnesyl diphosphate + Diphosphate in the cytosol. geranyltranstransferase (EC 2.5.1.10), encoded by EC55989_0431.
- Farnesyl diphosphate + H2O + Protoheme → Heme O + Diphosphate in the cytosol. Heme O synthase (EC 2.5.1.-), encoded by EC55989_0442.
- Farnesyl diphosphate + 5 Isopentenyl diphosphate → all-trans-Octaprenyl diphosphate + 5 Diphosphate in the cytosol. Octaprenyl pyrophosphate synthase (EC 2.5.1.90), encoded by EC55989_3605.
- 1,4-Dihydroxy-2-naphthoate + H+ + all-trans-Octaprenyl diphosphate → 2-Demethylmenaquinol 8 + CO2 + Diphosphate in the cytosol. 1,4-dihydroxy-2-naphthoate octaprenyltransferase (EC 2.5.1.74), encoded by EC55989_4408.
- 2-Demethylmenaquinol 8 + S-Adenosyl-L-methionine → S-Adenosyl-L-homocysteine + H+ + Menaquinol 8 in the cytosol. S-adenosylmethione:2-demthylmenaquinole methyltransferase (menaquinone 8) (EC 2.1.1.163), encoded by EC55989_4310.
- 4-Hydroxybenzoate + all-trans-Octaprenyl diphosphate → 3-Octaprenyl-4-hydroxybenzoate + Diphosphate in the cytosol. Hydroxybenzoate octaprenyltransferase (EC 2.5.1.39), encoded by EC55989_4532.
- 3-Octaprenyl-4-hydroxybenzoate + H+ → 2-Octaprenylphenol + CO2 in the cytosol. Octaprenyl-hydroxybenzoate decarboxylase (EC 4.1.1.98), encoded by EC55989_4318 and EC55989_2555.
- 2-Octaprenylphenol + 0.5 O2 → 2-Octaprenyl-6-hydroxyphenol in the cytosol. 2-Octaprenylphenol hydroxylase, encoded by EC55989_4312.
- 2-Octaprenyl-6-hydroxyphenol + S-Adenosyl-L-methionine → 2-Octaprenyl-6-methoxyphenol + S-Adenosyl-L-homocysteine + H+ in the cytosol. 2-octaprenyl-6-hydroxyphenol methylase (EC 2.1.1.222), encoded by EC55989_2480.
- 2-Octaprenyl-6-methoxyphenol + 0.5 O2 → 2-Octaprenyl-6-methoxy-1,4-benzoquinol in the cytosol. 2-octaprenyl-6-methoxyphenol hydroxylase, encoded by EC55989_3195.
- 2-Octaprenyl-6-methoxy-1,4-benzoquinol + S-Adenosyl-L-methionine → 2-Octaprenyl-3-methyl-6-methoxy- 1,4-benzoquinol + S-Adenosyl-L-homocysteine + H+ in the cytosol. 2-Octaprenyl-6-methoxy-benzoquinol methylase (EC 2.1.1.201), encoded by EC55989_4310.
- 2-Octaprenyl-3-methyl-6-methoxy- 1,4-benzoquinol + 0.5 O2 → 2-Octaprenyl-3-methyl-5-hydroxy-6-methoxy-1,4-benzoquinol in the cytosol. 2-Octaprenyl-3-methyl-6-methoxy-1,4-benzoquinol hydroxylase, encoded by EC55989_0657.
- 2-Octaprenyl-3-methyl-5-hydroxy-6-methoxy-1,4-benzoquinol + S-Adenosyl-L-methionine → S-Adenosyl-L-homocysteine + H+ + Ubiquinol-8 in the cytosol. 3-Dimethylubiquinonol 3-methyltransferase (EC 2.1.1.64), encoded by EC55989_2480.
- 2-Octaprenyl-3-methyl-6-methoxy- 1,4-benzoquinol + 2 ATP + 3 H2O + Nicotinamide adenine dinucleotide → 2-Octaprenyl-3-methyl-5-hydroxy-6-methoxy-1,4-benzoquinol + 2 ADP + 3 H+ + Nicotinamide adenine dinucleotide - reduced + 2 Phosphate in the cytosol. 2-Octaprenyl-3-methyl-6-methoxy-1,4-benzoquinol hydroxylase (anaerobic), no gene assigned.
- 2-Octaprenyl-6-methoxyphenol + 2 ATP + 3 H2O + Nicotinamide adenine dinucleotide → 2-Octaprenyl-6-methoxy-1,4-benzoquinol + 2 ADP + 3 H+ + Nicotinamide adenine dinucleotide - reduced + 2 Phosphate in the cytosol. 2-octaprenyl-6-methoxyphenol hydroxylase (anaerobic), no gene assigned.
- 2-Octaprenylphenol + 2 ATP + 3 H2O + Nicotinamide adenine dinucleotide → 2-Octaprenyl-6-hydroxyphenol + 2 ADP + 3 H+ + Nicotinamide adenine dinucleotide - reduced + 2 Phosphate in the cytosol. 2-Octaprenylphenol hydroxylase (anaerobic), no gene assigned.
- Farnesyl diphosphate + 8 Isopentenyl diphosphate → 8 Diphosphate + Undecaprenyl diphosphate in the cytosol. Undecaprenyl diphosphate synthase (EC 2.5.1, 2.5.1.31, 2.5.1.), encoded by EC55989_0168.
- Isopentenyl diphosphate ⇌ Dimethylallyl diphosphate in the cytosol. isopentenyl-diphosphate D-isomerase (EC 5.3.3.2), encoded by EC55989_3175.
- 1-hydroxy-2-methyl-2-(E)-butenyl 4-diphosphate + H+ + Nicotinamide adenine dinucleotide - reduced → H2O + Isopentenyl diphosphate + Nicotinamide adenine dinucleotide in the cytosol. 1-hydroxy-2-methyl-2-(E)-butenyl 4-diphosphate reductase (ipdp) (EC 1.17.1.2), encoded by EC55989_0028.
- 2-C-methyl-D-erythritol 2,4-cyclodiphosphate + Nicotinamide adenine dinucleotide - reduced → 1-hydroxy-2-methyl-2-(E)-butenyl 4-diphosphate + H2O + Nicotinamide adenine dinucleotide in the cytosol. 2C methyl D erythritol 2 4 cyclodiphosphate dehydratase, encoded by EC55989_2800.
- 1-deoxy-D-xylulose 5-phosphate + Nicotinamide adenine dinucleotide + O-Phospho-4-hydroxy-L-threonine → CO2 + 2 H2O + H+ + Nicotinamide adenine dinucleotide - reduced + Pyridoxine 5'-phosphate + Phosphate in the cytosol. Pyridoxine 5'-phosphate synthase, encoded by EC55989_0052 and EC55989_2852.
- Nicotinamide adenine dinucleotide + Pyridoxine 5'-phosphate → H+ + Nicotinamide adenine dinucleotide - reduced + Pyridoxal 5'-phosphate in the cytosol. pyridoxine 5'-phosphate oxidase (anaerboic, no gene assigned.
- D-Alanine + Pyridoxal 5'-phosphate → Pyridoxamine 5'-phosphate + Pyruvate in the cytosol. D-alanine transaminase, encoded by EC55989_2837 or EC55989_0915.
- H2O + Pyridoxamine 5'-phosphate → Phosphate + Pyridoxamine in the cytosol. hypothetical enyme (EC 3.1.3.74), no gene assigned.
- ATP + Pyridoxamine → ADP + H+ + Pyridoxamine 5'-phosphate in the cytosol. pyridoxamine kinase (EC 2.7.1.35), encoded by EC55989_2708.
- H2O + O2 + Pyridoxamine 5'-phosphate → Hydrogen peroxide + Ammonium + Pyridoxal 5'-phosphate in the cytosol. pyridoxamine 5'-phosphate oxidase (EC 1.4.3.5), encoded by EC55989_1806.
- L-Alanine + Pyridoxal 5'-phosphate → Pyridoxamine 5'-phosphate + Pyruvate in the cytosol. alanine transaminase, encoded by EC55989_0915 or EC55989_2837.
- H2O + Pyridoxal 5'-phosphate → Phosphate + Pyridoxal in the cytosol. Pyridoxal 5-phosphate phosphatase (EC 3.1.3.74), encoded by EC55989_0460 or EC55989_4303 or EC55989_0746.
- ATP + Pyridoxal → ADP + H+ + Pyridoxal 5'-phosphate in the cytosol. pyridoxal kinase (EC 2.7.1.35), encoded by EC55989_1804 or EC55989_2708.
- O2 + Pyridoxine 5'-phosphate → Hydrogen peroxide + Pyridoxal 5'-phosphate in the cytosol. pyridoxine 5'-phosphate oxidase (EC 1.4.3.5), encoded by EC55989_1806.
- H2O + Pyridoxine 5'-phosphate → Phosphate + Pyridoxine in the cytosol. Pyridoxine 5-phosphate phosphatase (EC 3.1.3.74), encoded by EC55989_0746.
- ATP + Pyridoxine → ADP + H+ + Pyridoxine 5'-phosphate in the cytosol. pyridoxine kinase (EC 2.7.1.35), encoded by EC55989_2708.
- ATP + dehydroglycine + 1-deoxy-D-xylulose 5-phosphate + H+ + IscS with bound sulfur + Nicotinamide adenine dinucleotide phosphate - reduced → 4-Methyl-5-(2-phosphoethyl)-thiazole + AMP + CO2 + 2 H2O + IscS sulfur acceptor protein + Nicotinamide adenine dinucleotide phosphate + Diphosphate in the cytosol. thiazole phosphate synthesis, encoded by EC55989_2815 and EC55989_4477 and EC55989_4474 and EC55989_0434 and EC55989_4476.
- 2-Methyl-4-amino-5-hydroxymethylpyrimidine diphosphate + 4-Methyl-5-(2-phosphoethyl)-thiazole + H+ → Diphosphate + Thiamin monophosphate in the cytosol. thiamine-phosphate diphosphorylase (EC 2.5.1.3), encoded by EC55989_4478.
- ATP + Thiamin monophosphate → ADP + Thiamine diphosphate in the cytosol. thiamine-phosphate kinase (EC 2.7.4.16), encoded by EC55989_0427.
- H2O + Thiamine diphosphate → H+ + Phosphate + Thiamin monophosphate in the cytosol. thiamin pyrophosphatase (EC 3.6.1, 3.6.1.-, 3.6.1.15), encoded by EC55989_1247.
- ADP + H+ + Thiamine diphosphate → adenosine thiamine triphosphate + Phosphate in the cytosol. ThDP adenylyl transferase (EC 2.7.7), no gene assigned.
- L-Cysteine + IscS sulfur acceptor protein → L-Alanine + IscS with bound sulfur in the cytosol. ISC Cysteine desulfuration, encoded by EC55989_2815.
- L-Alanine + Pimeloyl-[acyl-carrier protein] → 8-Amino-7-oxononanoate + acyl carrier protein + CO2 in the cytosol. 8-amino-7-oxononanoate synthase (EC 2.3.1.47), encoded by EC55989_0819.
- 8-Amino-7-oxononanoate + S-Adenosyl-L-methionine ⇌ S-Adenosyl-4-methylthio-2-oxobutanoate + 7,8-Diaminononanoate in the cytosol. adenosylmethionine-8-amino-7-oxononanoate transaminase (EC 2.6.1.62), encoded by EC55989_0817.
- ATP + CO2 + 7,8-Diaminononanoate → ADP + Dethiobiotin + 3 H+ + Phosphate in the cytosol. dethiobiotin synthase (EC 6.3.3.3), encoded by EC55989_0821.
- [2Fe-2S] iron-sulfur cluster + S-Adenosyl-L-methionine + Dethiobiotin → [2Fe-1S] desulfurated iron-sulfur cluster + Biotin + 5'-Deoxyadenosine + H+ + L-Methionine in the cytosol. Biotin synthase, encoded by EC55989_0818.
- [2Fe-1S] desulfurated iron-sulfur cluster + IscS with bound sulfur + IscU scaffold protein → 4 H+ + IscS sulfur acceptor protein + IscU with bound [2Fe-2S] cluster in the cytosol. ISC [2Fe-2S] regeneration, encoded by EC55989_2815 and EC55989_2814.
- Flavin adenine dinucleotide reduced + 2 Fe2+ + 2 IscS with bound sulfur + IscU with bound [2Fe-2S] cluster → Flavin adenine dinucleotide oxidized + 6 H+ + 2 IscS sulfur acceptor protein + IscU with two bound [2Fe-2S] clusters in the cytosol. ISC [2Fe-2S] Synthesis II, encoded by EC55989_4277 and EC55989_2815 and EC55989_2814.
- Flavin adenine dinucleotide reduced + 2 H+ + IscU with two bound [2Fe-2S] clusters → Flavin adenine dinucleotide oxidized + IscU with bound [4Fe-4S] cluster in the cytosol. ISC [4Fe-4S] Reduction, encoded by EC55989_2814.
- 4 H+ + IscU with bound [4Fe-4S] cluster → [4Fe-4S] iron-sulfur cluster + IscU scaffold protein in the cytosol. ISC [4Fe-4S] Transfer, encoded by EC55989_2813 and EC55989_2814.
- 2 [4Fe-4S] iron-sulfur cluster + Hydrogen peroxide + 2 H+ → 2 [3Fe-4S] damaged iron-sulfur cluster + 2 Fe3+ + 2 H2O in the cytosol. iron-sulfur cluster damage (peroxide, spontaneous), spontaneous (no gene).
- [3Fe-4S] damaged iron-sulfur cluster + Fe2+ → [4Fe-4S] iron-sulfur cluster in the cytosol. iron-sulfur cluster repair, encoded by EC55989_4769.
- 2 [4Fe-4S] iron-sulfur cluster + 2 H+ + 2 Nitric oxide → 2 [3Fe-4S] damaged iron-sulfur cluster + 2 Fe3+ + H2O + Nitrous oxide in the cytosol. iron-sulfur cluster damage (nitrous oxide, spontaneous), spontaneous (no gene).
- Flavin adenine dinucleotide reduced + 2 Fe3+ → Flavin adenine dinucleotide oxidized + 2 Fe2+ + 2 H+ in the cytosol. Fe(III) reduction, encoded by EC55989_4319.
- Fe2+ + Protoporphyrin → 2 H+ + Protoheme in the cytosol. Ferrochelatase (EC 4.99.1.1), encoded by EC55989_0488.
- Flavin adenine dinucleotide reduced + 2 Fe2+ + 2 IscS with bound sulfur + IscU scaffold protein → Flavin adenine dinucleotide oxidized + 6 H+ + 2 IscS sulfur acceptor protein + IscU with bound [2Fe-2S] cluster in the cytosol. ISC [2Fe-2S] Synthesis, encoded by EC55989_4277 and EC55989_2815 and EC55989_2814.
- 4 H+ + IscU with bound [2Fe-2S] cluster → [2Fe-2S] iron-sulfur cluster + IscU scaffold protein in the cytosol. ISC [2Fe-2S] Transfer, encoded by EC55989_2813 and EC55989_2814.
- ATP + Flavin adenine dinucleotide reduced + 2 Fe2+ + H2O + SufBCD scaffold complex + 2 SufSE with bound sulfur → ADP + Flavin adenine dinucleotide oxidized + 7 H+ + Phosphate + SufBCD with bound [2Fe-2S] cluster + 2 SufSE sulfur acceptor complex in the cytosol. SUF [2Fe-2S] Synthesis, encoded by EC55989_4277 and EC55989_1850 and EC55989_1849 and EC55989_1848 and EC55989_1846 and EC55989_1847.
- ATP + Flavin adenine dinucleotide reduced + 2 Fe2+ + H2O + SufBCD with bound [2Fe-2S] cluster + 2 SufSE with bound sulfur → ADP + Flavin adenine dinucleotide oxidized + 7 H+ + Phosphate + SufBCD with two bound [2Fe-2S] clusters + 2 SufSE sulfur acceptor complex in the cytosol. SUF [2Fe-2S] Synthesis II, encoded by EC55989_4277 and EC55989_1850 and EC55989_1849 and EC55989_1848 and EC55989_1846 and EC55989_1847.
- Flavin adenine dinucleotide reduced + 2 H+ + SufBCD with two bound [2Fe-2S] clusters → Flavin adenine dinucleotide oxidized + SufBCD with bound [4Fe-4S] cluster in the cytosol. SUF [4Fe-4S] Reduction, encoded by EC55989_1850 and EC55989_1849 and EC55989_1848.
- 4 H+ + SufBCD with bound [4Fe-4S] cluster → [4Fe-4S] iron-sulfur cluster + SufBCD scaffold complex in the cytosol. SUF [4Fe-4S] Transfer, encoded by EC55989_1851 and EC55989_1850 and EC55989_1849 and EC55989_1848.
- [4Fe-4S] iron-sulfur cluster + 2 S-Adenosyl-L-methionine + H+ + Nicotinamide adenine dinucleotide + octanoate (protein bound) → [2Fe-2S] iron-sulfur cluster + 2 5'-Deoxyadenosine + 2 Fe2+ + lipoate (protein bound) + 2 L-Methionine + Nicotinamide adenine dinucleotide - reduced in the cytosol. Lipoate synthase, encoded by EC55989_0620.
- 5'-Deoxyadenosine + H2O → 5'-deoxyribose + Adenine in the cytosol. 5'-deoxyadenosine nuclosidase, encoded by EC55989_0154.
- Fe2+ + sirohydrochlorin → 3 H+ + Siroheme in the cytosol. sirohydrochlorin ferrochelatase (EC 4.99.1.4), encoded by EC55989_3774.
- [2Fe-1S] desulfurated iron-sulfur cluster + ATP + H2O + SufBCD scaffold complex + SufSE with bound sulfur → ADP + 5 H+ + Phosphate + SufBCD with bound [2Fe-2S] cluster + SufSE sulfur acceptor complex in the cytosol. SUF [2Fe-2S] regeneration, encoded by EC55989_1850 and EC55989_1849 and EC55989_1848 and EC55989_1846 and EC55989_1847.
- 4 H+ + SufBCD with bound [2Fe-2S] cluster → [2Fe-2S] iron-sulfur cluster + SufBCD scaffold complex in the cytosol. SUF [2Fe-2S] Transfer, encoded by EC55989_1851 and EC55989_1850 and EC55989_1849 and EC55989_1848.
- L-Cysteine + SufSE sulfur acceptor complex → L-Alanine + SufSE with bound sulfur in the cytosol. SUF Cysteine desulfuration, encoded by EC55989_1846 and EC55989_1847.
- IscS with bound sulfur + MoaD Protein with bound AMP + Nicotinamide adenine dinucleotide - reduced → AMP + IscS sulfur acceptor protein + MoaD Protein with thiocarboxylate + Nicotinamide adenine dinucleotide in the cytosol. MoaD sulfuration (nadh, assumed), encoded by EC55989_2815 and EC55989_0827.
- cyclic pyranopterin monophosphate + Cu2+ + 2 MoaD Protein with thiocarboxylate → 5 H+ + 2 MoaD Protein with carboxylate + molybdopterin in the cytosol. molybdopterin synthase, encoded by EC55989_0827 and EC55989_0828.
- ATP + H+ + MoaD Protein with carboxylate → MoaD Protein with bound AMP + Diphosphate in the cytosol. molybdopterin synthase sulfurylase, encoded by EC55989_0871.
- ATP + H+ + molybdopterin → adenylated molybdopterin + Diphosphate in the cytosol. molybdopterin adenylyltransferase (EC 2.7.7.75), encoded by EC55989_0010.
- molybdenum cofactor + adenylated molybdopterin → AMP + bis-molybdenum cofactor + Cu2+ in the cytosol. bis-molybdenum cofactor synthase, encoded by EC55989_0872.
- bis-molybdenum cofactor + GTP + H+ → bis-molybdopterin mono-guanine dinucleotide + Diphosphate in the cytosol. bis-molybdopterin guanine dinucleotide synthase (single GDP), encoded by EC55989_4333 or (EC55989_4333 and EC55989_4332).
- bis-molybdopterin mono-guanine dinucleotide + GTP + H+ → bis-molybdopterin guanine dinucleotide + Diphosphate in the cytosol. bis-molybdopterin guanine dinucleotide synthase, encoded by EC55989_4333 or (EC55989_4333 and EC55989_4332).
- adenylated molybdopterin + tungsten binding cofactor → AMP + tungsten bispterin cofactor + Cu2+ in the cytosol. tungsten bispterin cofactor synthase, encoded by EC55989_0872.
- tungsten bispterin cofactor + GTP + H+ → tungsten bispterin cofactor mono-guanine dinucleotide + Diphosphate in the cytosol. tungsten bispterin guanine dinucleotide synthase (single GDP), encoded by EC55989_4333 or (EC55989_4333 and EC55989_4332).
- tungsten bispterin cofactor mono-guanine dinucleotide + GTP + H+ → tungsten bispterin cofactor guanine dinucleotide + Diphosphate in the cytosol. tungsten bispterin guanine dinucleotide synthase, encoded by EC55989_4333 or (EC55989_4333 and EC55989_4332).
- 2 H+ + Molybdate + adenylated molybdopterin → AMP + Cu2+ + H2O + molybdenum cofactor in the cytosol. molybdenum cofactor synthase, encoded by EC55989_0872.
- CTP + H+ + molybdenum cofactor → molybdopterin cytosine dinucleotide + Diphosphate in the cytosol. molybdopterin cytidine dinucleotide synthase, encoded by EC55989_3164.
- GTP + H+ + molybdenum cofactor → molybdopterin guanine dinucleotide + Diphosphate in the cytosol. molybdopterin guanine dinucleotide synthase, encoded by EC55989_4333 or (EC55989_4333 and EC55989_4332).
- 2 H+ + adenylated molybdopterin + tungstate → AMP + Cu2+ + H2O + tungsten binding cofactor in the cytosol. tungsten pterin cofactor synthase, encoded by EC55989_0872.
- ATP + L-Cysteine + 1-deoxy-D-xylulose 5-phosphate + L-Tyrosine → 4-Hydroxy-benzyl-alcohol + 4-Methyl-5-(2-phosphoethyl)-thiazole + L-Alanine + AMP + CO2 + H2O + H+ + Diphosphate in the cytosol. thiazole phosphate synthesis, encoded by EC55989_2815 and EC55989_4477 and (EC55989_4474 and EC55989_4475) and EC55989_0434 and EC55989_4476.
- ATP + L-Cysteine + L-Glutamate → ADP + gamma-L-Glutamyl-L-cysteine + H+ + Phosphate in the cytosol. gamma-glutamylcysteine synthetase (EC 6.3.2.2), encoded by EC55989_2955.
- ATP + gamma-L-Glutamyl-L-cysteine + Glycine → ADP + Reduced glutathione + H+ + Phosphate in the cytosol. glutathione synthetase (EC 6.3.2.3), encoded by EC55989_3240.
- Formaldehyde + Reduced glutathione ⇌ hydroxymethylglutathione in the cytosol. formaldehyde glutathione ligase (spontaneous) (EC 4.4.1.22), spontaneous (no gene).
- hydroxymethylglutathione + Nicotinamide adenine dinucleotide ⇌ S-Formylglutathione + H+ + Nicotinamide adenine dinucleotide - reduced in the cytosol. formaldehyde dehydrogenase (EC 1.1.1, 1.1.1.284), encoded by EC55989_0365.
- S-Formylglutathione + H2O → Formate + Reduced glutathione + H+ in the cytosol. S-Formylglutathione hydralase (EC 3.1.2.12), encoded by EC55989_2406 or EC55989_0364.
- Oxidized glutathione + H+ + Nicotinamide adenine dinucleotide phosphate - reduced ⇌ 2 Reduced glutathione + Nicotinamide adenine dinucleotide phosphate in the cytosol. glutathione oxidoreductase (EC 1.8.1.7), encoded by EC55989_3938.
- ATP + L-Glutamate + tRNA (Glu) → AMP + L-Glutamyl-tRNA(Glu) + Diphosphate in the cytosol. Glutamyl-tRNA synthetase (EC 6.1.1, 6.1.1.17, 6.1.1.24), encoded by EC55989_2693.
- L-Glutamyl-tRNA(Glu) + H+ + Nicotinamide adenine dinucleotide phosphate - reduced → L-Glutamate 1-semialdehyde + Nicotinamide adenine dinucleotide phosphate + tRNA (Glu) in the cytosol. glutamyl-tRNA reductase (EC 1.2.1.70), encoded by EC55989_1306.
- L-Glutamate 1-semialdehyde ⇌ 5-Amino-4-oxopentanoate in the cytosol. glutamate-1-semialdehyde aminotransferase (EC 5.4.3.8), encoded by EC55989_0148.
- 2 5-Amino-4-oxopentanoate → 2 H2O + H+ + Porphobilinogen in the cytosol. porphobilinogen synthase (EC 4.2.1.24), encoded by EC55989_0376.
- H2O + 4 Porphobilinogen → Hydroxymethylbilane + 4 Ammonium in the cytosol. hydroxymethylbilane synthase (EC 2.5.1.61, 4.3.1.8), encoded by EC55989_4275.
- Hydroxymethylbilane → H2O + Uroporphyrinogen III in the cytosol. uroporphyrinogen-III synthase (EC 4.2.1.75), encoded by EC55989_4274.
- 2 S-Adenosyl-L-methionine + Uroporphyrinogen III → 2 S-Adenosyl-L-homocysteine + dihydrosirohydrochlorin + H+ in the cytosol. uroporphyrinogen methyltransferase (EC 2.1.1.107), encoded by EC55989_4273 or EC55989_3774.
- dihydrosirohydrochlorin + Nicotinamide adenine dinucleotide → H+ + Nicotinamide adenine dinucleotide - reduced + sirohydrochlorin in the cytosol. sirohydrochlorin dehydrogenase (NAD) (EC 1.3.1.76), encoded by EC55989_3774.
- Co2+ + dihydrosirohydrochlorin → Cobalt-precorrin-2 + 2 H+ in the cytosol. Sirohydrochlorin cobaltochelatase (EC 4.99.1.3), encoded by EC55989_3774.
- 4 H+ + Uroporphyrinogen III → 4 CO2 + Coproporphyrinogen III in the cytosol. uroporphyrinogen decarboxylase (uroporphyrinogen III) (EC 4.1.1.37), encoded by EC55989_4482.
- Coproporphyrinogen III + 2 H+ + O2 → 2 CO2 + 2 H2O + Protoporphyrinogen IX in the cytosol. coproporphyrinogen oxidase (O2 required) (EC 1.3.3.3), encoded by EC55989_2725.

Subsystem: Cofactor and Prosthetic Group Biosynthesis